One subsystem of iMM1415 (pascalaldo/bigg_models_data), a genome-scale metabolic model of Mus musculus: 25 reactions and 5 genes.

1. Fatty acyl-CoA desaturase (n-C18:2CoA -> n-C18:3CoA)
   Alpha-Linolenoyl-CoA + O2 + Nicotinamide adenine dinucleotide - reduced + H+ => 2 H2O + Stearidonyl coenzyme A + Nicotinamide adenine dinucleotide  (cytosol)
   Genes: Fads2

2. Fatty-acyl-CoA elongation (n-C20:4CoA)
   Malonyl CoA C24H33N7O19P3S + 4 Nicotinamide adenine dinucleotide phosphate - reduced + O2 + Stearidonyl coenzyme A + 5 H+ => 3 H2O + CO2 + Coenzyme A + 4 Nicotinamide adenine dinucleotide phosphate + Eicosatetranoyl coenzyme A  (cytosol)
   Genes: Elovl4

3. Fatty acyl-CoA desaturase (n-C20:4CoA -> n-C20:5CoA)
   Eicosatetranoyl coenzyme A + Nicotinamide adenine dinucleotide - reduced + O2 + H+ => 2 H2O + Timnodonyl coenzyme A + Nicotinamide adenine dinucleotide  (cytosol)
   Genes: Fads1

4. Fatty-acyl-CoA elongation (n-C20:5CoA)
   Malonyl CoA C24H33N7O19P3S + 4 Nicotinamide adenine dinucleotide phosphate - reduced + Timnodonyl coenzyme A + O2 + 5 H+ => 3 H2O + Clupanodonyl CoA + Coenzyme A + 4 Nicotinamide adenine dinucleotide phosphate + CO2  (cytosol)
   Genes: Elovl4

5. Linoleoyl-CoA, hydrogen-donor:oxygen oxidoreductase
   Linoleic coenzyme A + O2 + Nicotinamide adenine dinucleotide - reduced + H+ => 2 H2O + Nicotinamide adenine dinucleotide + Gamma-linolenoyl-CoA  (cytosol)
   Genes: Fads2

6. Fatty-acyl-CoA elongation (n-C18:3CoA)
   Malonyl CoA C24H33N7O19P3S + O2 + 4 Nicotinamide adenine dinucleotide phosphate - reduced + Gamma-linolenoyl-CoA + 5 H+ => 3 H2O + CO2 + Coenzyme A + 4 Nicotinamide adenine dinucleotide phosphate + Dihomo-gamma-linolenyl coenzyme A  (cytosol)
   Genes: Elovl4

7. Fatty acyl-CoA desaturase (n-C20:3CoA -> n-C20:4CoA)
   O2 + Nicotinamide adenine dinucleotide - reduced + Dihomo-gamma-linolenyl coenzyme A + H+ => 2 H2O + C20:4-CoA + Nicotinamide adenine dinucleotide  (cytosol)
   Genes: Fads1

8. Fatty-acyl-CoA elongation (n-C20:4CoA)
   Malonyl CoA C24H33N7O19P3S + C20:4-CoA + 4 Nicotinamide adenine dinucleotide phosphate - reduced + O2 + 5 H+ => 3 H2O + CO2 + Coenzyme A + Adrenyl coenzyme A + 4 Nicotinamide adenine dinucleotide phosphate  (cytosol)
   Genes: Elovl4

9. Fatty acyl-CoA desaturase (n-C22:4CoA -> n-C22:5CoA)
   Adrenyl coenzyme A + H+ + O2 + Nicotinamide adenine dinucleotide - reduced => Docosa-4,7,10,13,16-pentaenoyl coenzyme A + 2 H2O + Nicotinamide adenine dinucleotide  (peroxisome)

10. Fatty acyl-CoA desaturase (n-C22:5CoA -> n-C22:6CoA)
   H+ + O2 + Clupanodonyl CoA + Nicotinamide adenine dinucleotide - reduced => 2 H2O + Nicotinamide adenine dinucleotide + Cervonyl coenzyme A  (peroxisome)

11. Fatty acyl-CoA desaturase (n-C24:5CoA -> n-C24:6CoA)
   Tetracosapentaenoyl coenzyme A, n-3 + O2 + Nicotinamide adenine dinucleotide - reduced + H+ => Tetracosahexaenoyl coenzyme A + 2 H2O + Nicotinamide adenine dinucleotide  (cytosol)
   Genes: Fads2

12. Fatty acyl CoA synthase  n C80CoA   lumped reaction, EC 2.3.1.86
   3 Malonyl CoA C24H33N7O19P3S + 6 Nicotinamide adenine dinucleotide phosphate - reduced + Acetyl-CoA + 9 H+ => 3 H2O + 3 CO2 + 3 Coenzyme A + 6 Nicotinamide adenine dinucleotide phosphate + Octanoyl-CoA (n-C8:0CoA)  (cytosol)
   Genes: Fasn

13. Fatty acyl CoA synthase  n C100CoA, EC 2.3.1.86
   Malonyl CoA C24H33N7O19P3S + 2 Nicotinamide adenine dinucleotide phosphate - reduced + Octanoyl-CoA (n-C8:0CoA) + 3 H+ => H2O + CO2 + Coenzyme A + Decanoyl-CoA (n-C10:0CoA) + 2 Nicotinamide adenine dinucleotide phosphate  (cytosol)
   Genes: Fasn

14. Fatty acyl CoA synthase  n C120CoA, EC 2.3.1.86
   Malonyl CoA C24H33N7O19P3S + 2 Nicotinamide adenine dinucleotide phosphate - reduced + Decanoyl-CoA (n-C10:0CoA) + 3 H+ => H2O + CO2 + Coenzyme A + 2 Nicotinamide adenine dinucleotide phosphate + Dodecanoyl-CoA (n-C12:0CoA)  (cytosol)
   Genes: Fasn

15. Fatty acyl CoA synthase  n C140CoA, EC 2.3.1.86
   Malonyl CoA C24H33N7O19P3S + 2 Nicotinamide adenine dinucleotide phosphate - reduced + Dodecanoyl-CoA (n-C12:0CoA) + 3 H+ => H2O + CO2 + Coenzyme A + 2 Nicotinamide adenine dinucleotide phosphate + Tetradecanoyl-CoA (n-C14:0CoA)  (cytosol)
   Genes: Fasn

16. Fatty acyl CoA synthase  n C160CoA, EC 2.3.1.86
   Malonyl CoA C24H33N7O19P3S + 2 Nicotinamide adenine dinucleotide phosphate - reduced + 3 H+ + Tetradecanoyl-CoA (n-C14:0CoA) => Palmitoyl-CoA (n-C16:0CoA) + H2O + CO2 + Coenzyme A + 2 Nicotinamide adenine dinucleotide phosphate  (cytosol)
   Genes: Fasn

17. Palmitoyl-CoA desaturase (n-C16:0CoA -> n-C16:1CoA)
   Palmitoyl-CoA (n-C16:0CoA) + Nicotinamide adenine dinucleotide - reduced + O2 + H+ => 2 H2O + Hexadecenoyl-CoA (n-C16:1CoA) + Nicotinamide adenine dinucleotide  (cytosol)
   Genes: Scd1

18. Fatty acyl CoA synthase  n C180CoA, EC 2.3.1.86
   Malonyl CoA C24H33N7O19P3S + Palmitoyl-CoA (n-C16:0CoA) + 2 Nicotinamide adenine dinucleotide phosphate - reduced + 3 H+ => H2O + CO2 + Coenzyme A + Stearoyl-CoA (n-C18:0CoA) + 2 Nicotinamide adenine dinucleotide phosphate  (cytosol)
   Genes: Fasn

19. Stearoyl-CoA desaturase (n-C18:0CoA -> n-C18:1CoA)
   Stearoyl-CoA (n-C18:0CoA) + O2 + Nicotinamide adenine dinucleotide - reduced + H+ => 2 H2O + Nicotinamide adenine dinucleotide + Octadecenoyl-CoA (n-C18:1CoA)  (cytosol)
   Genes: Scd1

20. Fatty acyl-CoA desaturase (n-C18:1CoA -> n-C18:2CoA)
   Nicotinamide adenine dinucleotide - reduced + O2 + H+ + Octadecenoyl-CoA (n-C18:1CoA) => 2 H2O + Linoelaidyl coenzyme A + Nicotinamide adenine dinucleotide  (cytosol)
   Genes: Fads2

21. Stearoyl-CoA desaturase (n-C18:0CoA -> n-C18:1CoA)
   Stearoyl-CoA (n-C18:0CoA) + O2 + Nicotinamide adenine dinucleotide - reduced + H+ => 2 H2O + Vaccenyl coenzyme A + Nicotinamide adenine dinucleotide  (cytosol)
   Genes: Scd1

22. Fatty acyl-CoA desaturase (n-C18:1CoA -> n-C18:2CoA)
   Vaccenyl coenzyme A + Nicotinamide adenine dinucleotide - reduced + O2 + H+ => 2 H2O + Linoelaidyl coenzyme A + Nicotinamide adenine dinucleotide  (cytosol)
   Genes: Fads2

23. Stearoyl-CoA desaturase (n-C18:0CoA -> n-C18:1CoA)
   Stearoyl-CoA (n-C18:0CoA) + O2 + Nicotinamide adenine dinucleotide - reduced + H+ => 2 H2O + Trans-Octadec-2-enoyl-CoA + Nicotinamide adenine dinucleotide  (cytosol)
   Genes: Scd1

24. Fatty acyl-CoA desaturase (n-C18:1CoA -> n-C18:2CoA)
   Trans-Octadec-2-enoyl-CoA + Nicotinamide adenine dinucleotide - reduced + O2 + H+ => 2 H2O + Linoelaidyl coenzyme A + Nicotinamide adenine dinucleotide  (cytosol)
   Genes: Fads2

25. B-ketoacyl synthetase (palmitate, n-C16:0), EC 2.3.1.41, 2.3.1.85
   7 Malonyl CoA C24H33N7O19P3S + 14 Nicotinamide adenine dinucleotide phosphate - reduced + Acetyl-CoA + 20 H+ => 6 H2O + 7 CO2 + 8 Coenzyme A + Hexadecanoate (n-C16:0) + 14 Nicotinamide adenine dinucleotide phosphate  (cytosol)
   Genes: Fasn

Genes: Scd1, Fads2, Fads1, Elovl4, Fasn

Subsystem: Fatty acid elongation